Transport, periplasmatic in Escherichia coli SCI 07 (part 1 of 6)
Subsystem of AGORA2 Escherichia coli SCI 07, a genome-scale metabolic model of Escherichia coli SCI 07, version 2.01. It holds 1124 reactions.

1. 1,5-Diaminopentane diffusion extracellular to periplasm (15DAPtex)
   1,5-Diaminopentane [extracellular space] ⇌ 1,5-Diaminopentane [periplasm]

2. Lysine/Cadaverine antiporter, periplasmatic (CADVtpp)
   1,5-Diaminopentane [cytosol] + H+ [periplasm] + L-lysine [periplasm] ⇌ 1,5-Diaminopentane [periplasm] + H+ [cytosol] + L-lysine [cytosol]

3. L-lysine reversible transport via proton symport, periplasmatic (LYSt2rpp)
   H+ [periplasm] + L-lysine [periplasm] ⇌ H+ [cytosol] + L-lysine [cytosol]

4. L-lysine transport out via proton antiport (cytoplasm to extracellular), periplasmatic (LYSt3pp)
   H+ [periplasm] + L-lysine [cytosol] → H+ [cytosol] + L-lysine [periplasm]

5. L-lysine diffusion extracellular to periplasm (LYS_Ltex)
   L-lysine [extracellular space] ⇌ L-lysine [periplasm]

6. 1,5-Diaminopentane (cadaverine) export, periplasmatic (15DAPtpp)
   1,5-Diaminopentane [cytosol] → 1,5-Diaminopentane [periplasm]

7. 1-hydroxy S-ibuprofen-glucuronide diffusion extracellular to periplasm (1HIBUPGLU_Stex)
   1-hydroxy S-ibuprofen-glucuronide [extracellular space] ⇌ 1-hydroxy S-ibuprofen-glucuronide [periplasm]

8. Glucuronate transport in via proton symport (in),1-hydroxy S-ibuprofen-glucuronide, periplasmatic (1HIBUPGLU_St2pp)
   1-hydroxy S-ibuprofen-glucuronide [periplasm] + H+ [periplasm] → 1-hydroxy S-ibuprofen-glucuronide [cytosol] + H+ [cytosol]

9. beta-glucuronidase reaction product export,1-hydroxy S-ibuprofen, periplasmatic (1HIBUP_Stepp)
   1-hydroxy S-ibuprofen [cytosol] → 1-hydroxy S-ibuprofen [periplasm]

10. 1-hydroxy S-ibuprofen diffusion extracellular to periplasm (1HIBUP_Stex)
   1-hydroxy S-ibuprofen [extracellular space] ⇌ 1-hydroxy S-ibuprofen [periplasm]

11. 1-OH-midazolam-glucuronide diffusion extracellular to periplasm (1HMDGLUCtex)
   1-OH-midazolam-glucuronide [extracellular space] ⇌ 1-OH-midazolam-glucuronide [periplasm]

12. Glucuronate transport in via proton symport 1-OH-midazolam-glucuronide, periplasmatic (1HMDGLUCt2pp)
   1-OH-midazolam-glucuronide [periplasm] + H+ [periplasm] → 1-OH-midazolam-glucuronide [cytosol] + H+ [cytosol]

13. beta-glucuronidase reaction product export 1-OH-midazolam, periplasmatic (1OHMDZtepp)
   1-OH-midazolam [cytosol] → 1-OH-midazolam [periplasm]

14. 1-OH-midazolam diffusion extracellular to periplasm (1OHMDZtex)
   1-OH-midazolam [extracellular space] ⇌ 1-OH-midazolam [periplasm]

15. 2-Dehydro-3-deoxy-D-gluconate diffusion extracellular to periplasm (2DDGLCNtex)
   2-Dehydro-3-deoxy-D-gluconate [extracellular space] ⇌ 2-Dehydro-3-deoxy-D-gluconate [periplasm]

16. 2-dehydro-3-deoxy-D-gluconate transport via proton symport, reversible, periplasmatic (DDGLCNt2rpp)
   2-Dehydro-3-deoxy-D-gluconate [periplasm] + H+ [periplasm] ⇌ 2-Dehydro-3-deoxy-D-gluconate [cytosol] + H+ [cytosol]

17. 2-Demethylmenaquinone 8 diffusion extracellular to periplasm (2DMMQ8tex)
   2-Demethylmenaquinone 8 [extracellular space] ⇌ 2-Demethylmenaquinone 8 [periplasm]

18. 2-Demethylmenaquinone 8 uptake via ABC transporter, periplasmatic (2DMMQ8abcpp)
   2-Demethylmenaquinone 8 [periplasm] + ATP [cytosol] + H2O [cytosol] → 2-Demethylmenaquinone 8 [cytosol] + ADP [cytosol] + H+ [cytosol] + phosphate [cytosol]

19. 2-hydroxy-atorvastatin-acyl-glucuronide diffusion extracellular to periplasm (2HATVACIDGLUCtex)
   2-hydroxy-atorvastatin-acyl-glucuronide [extracellular space] ⇌ 2-hydroxy-atorvastatin-acyl-glucuronide [periplasm]

20. Glucuronate transport in via proton symport 2-hydroxy-atorvastatin-acyl-glucuronide, periplasmatic (2HATVACIDGLUCt2pp)
   2-hydroxy-atorvastatin-acyl-glucuronide [periplasm] + H+ [periplasm] → 2-hydroxy-atorvastatin-acyl-glucuronide [cytosol] + H+ [cytosol]

21. beta-glucuronidase reaction product export 2-hydroxy-atorvastatin-acid / ortho-hydroxy-atorvastatin acid, periplasmatic (2HATVACIDtepp)
   2-hydroxy-atorvastatin-acid / ortho-hydroxy-atorvastatin acid [cytosol] → 2-hydroxy-atorvastatin-acid / ortho-hydroxy-atorvastatin acid [periplasm]

22. 2-hydroxy-atorvastatin-acid / ortho-hydroxy-atorvastatin acid diffusion extracellular to periplasm (2HATVACIDtex)
   2-hydroxy-atorvastatin-acid / ortho-hydroxy-atorvastatin acid [extracellular space] ⇌ 2-hydroxy-atorvastatin-acid / ortho-hydroxy-atorvastatin acid [periplasm]

23. 2-hydroxy-atorvastatin-lactone-glucuronide diffusion extracellular to periplasm (2HATVLACGLUCtex)
   2-hydroxy-atorvastatin-lactone-glucuronide [extracellular space] ⇌ 2-hydroxy-atorvastatin-lactone-glucuronide [periplasm]

24. Glucuronate transport in via proton symport 2-hydroxy-atorvastatin-lactone-glucuronide, periplasmatic (2HATVLACGLUCt2pp)
   2-hydroxy-atorvastatin-lactone-glucuronide [periplasm] + H+ [periplasm] → 2-hydroxy-atorvastatin-lactone-glucuronide [cytosol] + H+ [cytosol]

25. beta-glucuronidase reaction product export 2-hydroxy-atorvastatin-lactone / ortho-hydroxy-atorvastatin lactone, periplasmatic (2HATVLACtepp)
   2-hydroxy-atorvastatin-lactone / ortho-hydroxy-atorvastatin lactone [cytosol] → 2-hydroxy-atorvastatin-lactone / ortho-hydroxy-atorvastatin lactone [periplasm]

26. 2-hydroxy-atorvastatin-lactone / ortho-hydroxy-atorvastatin lactone diffusion extracellular to periplasm (2HATVLACtex)
   2-hydroxy-atorvastatin-lactone / ortho-hydroxy-atorvastatin lactone [extracellular space] ⇌ 2-hydroxy-atorvastatin-lactone / ortho-hydroxy-atorvastatin lactone [periplasm]

27. 2-hydroxy S-ibuprofen-glucuronide diffusion extracellular to periplasm (2HIBUPGLU_Stex)
   2-hydroxy S-ibuprofen-glucuronide [extracellular space] ⇌ 2-hydroxy S-ibuprofen-glucuronide [periplasm]

28. Glucuronate transport in via proton symport (in),2-hydroxy S-ibuprofen-glucuronide, periplasmatic (2HIBUPGLU_St2pp)
   2-hydroxy S-ibuprofen-glucuronide [periplasm] + H+ [periplasm] → 2-hydroxy S-ibuprofen-glucuronide [cytosol] + H+ [cytosol]

29. beta-glucuronidase reaction product export,2-hydroxy-S-ibuprofen, periplasmatic (2HIBUP_Stepp)
   2-hydroxy-S-ibuprofen [cytosol] → 2-hydroxy-S-ibuprofen [periplasm]

30. 2-hydroxy-S-ibuprofen diffusion extracellular to periplasm (2HIBUP_Stex)
   2-hydroxy-S-ibuprofen [extracellular space] ⇌ 2-hydroxy-S-ibuprofen [periplasm]

31. 2-Hydroxyphenylacetate diffusion extracellular to periplasm (2HYOXPLACtex)
   2-Hydroxyphenylacetate [extracellular space] ⇌ 2-Hydroxyphenylacetate [periplasm]

32. 2-Hydroxyphenylacetate transport in via proton symport reversible, periplasmatic (2HYOXPLACt2rpp)
   2-Hydroxyphenylacetate [periplasm] + H+ [periplasm] ⇌ 2-Hydroxyphenylacetate [cytosol] + H+ [cytosol]

33. 2-Oxobutanoate diffusion extracellular to periplasm (2OBUTtex)
   2-Oxobutanoate [extracellular space] ⇌ 2-Oxobutanoate [periplasm]

34. 2-Oxobutanoate transport via proton symport, reversible, periplasmatic (2OBUTt2rpp)
   2-Oxobutanoate [periplasm] + H+ [periplasm] ⇌ 2-Oxobutanoate [cytosol] + H+ [cytosol]

35. 2-Hydroxy Carbamazepine Glucuronide diffusion extracellular to periplasm (2OH_CBZ_GLCtex)
   2-Hydroxy Carbamazepine Glucuronide [extracellular space] ⇌ 2-Hydroxy Carbamazepine Glucuronide [periplasm]

36. Glucuronate transport in via proton symport 2-Hydroxy Carbamazepine Glucuronide, periplasmatic (2OH_CBZ_GLCt2pp)
   2-Hydroxy Carbamazepine Glucuronide [periplasm] + H+ [periplasm] → 2-Hydroxy Carbamazepine Glucuronide [cytosol] + H+ [cytosol]

37. beta-glucuronidase reaction product export 2-Hydroxycarbamazepine, periplasmatic (2OH_CBZtepp)
   2-Hydroxycarbamazepine [cytosol] → 2-Hydroxycarbamazepine [periplasm]

38. 2-Hydroxycarbamazepine diffusion extracellular to periplasm (2OH_CBZtex)
   2-Hydroxycarbamazepine [extracellular space] ⇌ 2-Hydroxycarbamazepine [periplasm]

39. 2-Hydroxymetronidazole Glucuronide diffusion extracellular to periplasm (2OH_MTZ_GLCtex)
   2-Hydroxymetronidazole Glucuronide [extracellular space] ⇌ 2-Hydroxymetronidazole Glucuronide [periplasm]

40. Glucuronate transport in via proton symport 2-Hydroxymetronidazole Glucuronide, periplasmatic (2OH_MTZ_GLCt2pp)
   2-Hydroxymetronidazole Glucuronide [periplasm] + H+ [periplasm] → 2-Hydroxymetronidazole Glucuronide [cytosol] + H+ [cytosol]

41. beta-glucuronidase reaction product export 2-Hydroxymetronidazole, periplasmatic (2OH_MTZtepp)
   2-Hydroxymetronidazole [cytosol] → 2-Hydroxymetronidazole [periplasm]

42. 2-Hydroxymetronidazole diffusion extracellular to periplasm (2OH_MTZtex)
   2-Hydroxymetronidazole [extracellular space] ⇌ 2-Hydroxymetronidazole [periplasm]

43. L-dopa diffusion extracellular to periplasm (34DHPHEtex)
   L-dopa [extracellular space] ⇌ L-dopa [periplasm]

44. L-Dopa/Dopamine antiport, periplasmatic (DOPA34DHPHEtpp)
   L-dopa [periplasm] + Dopamine [cytosol] ⇌ L-dopa [cytosol] + Dopamine [periplasm]

45. Dopamine diffusion extracellular to periplasm (DOPAtex)
   Dopamine [extracellular space] ⇌ Dopamine [periplasm]

46. 3-hydroxy S-ibuprofen-glucuronide diffusion extracellular to periplasm (3HIBUPGLU_Stex)
   3-hydroxy S-ibuprofen-glucuronide [extracellular space] ⇌ 3-hydroxy S-ibuprofen-glucuronide [periplasm]

47. Glucuronate transport in via proton symport (in),3-hydroxy S-ibuprofen-glucuronide, periplasmatic (3HIBUPGLU_St2pp)
   3-hydroxy S-ibuprofen-glucuronide [periplasm] + H+ [periplasm] → 3-hydroxy S-ibuprofen-glucuronide [cytosol] + H+ [cytosol]

48. beta-glucuronidase reaction product export,3-hydroxy S-ibuprofen, periplasmatic (3HIBUP_Stepp)
   3-hydroxy S-ibuprofen [cytosol] → 3-hydroxy S-ibuprofen [periplasm]

49. 3-hydroxy S-ibuprofen diffusion extracellular to periplasm (3HIBUP_Stex)
   3-hydroxy S-ibuprofen [extracellular space] ⇌ 3-hydroxy S-ibuprofen [periplasm]

50. beta-glucuronidase reaction product export 3-methoxy-acetaminophen, periplasmatic (3MEACMPtepp)
   3-methoxy-acetaminophen [cytosol] → 3-methoxy-acetaminophen [periplasm]

51. 3-methoxy-acetaminophen diffusion extracellular to periplasm (3MEACMPtex)
   3-methoxy-acetaminophen [extracellular space] ⇌ 3-methoxy-acetaminophen [periplasm]

52. 3-Hydroxy Carbamazepine Glucuronide diffusion extracellular to periplasm (3OH_CBZ_GLCtex)
   3-Hydroxy Carbamazepine Glucuronide [extracellular space] ⇌ 3-Hydroxy Carbamazepine Glucuronide [periplasm]

53. Glucuronate transport in via proton symport 3-Hydroxy Carbamazepine Glucuronide, periplasmatic (3OH_CBZ_GLCt2pp)
   3-Hydroxy Carbamazepine Glucuronide [periplasm] + H+ [periplasm] → 3-Hydroxy Carbamazepine Glucuronide [cytosol] + H+ [cytosol]

54. beta-glucuronidase reaction product export 3-Hydroxycarbamazepine, periplasmatic (3OH_CBZtepp)
   3-Hydroxycarbamazepine [cytosol] → 3-Hydroxycarbamazepine [periplasm]

55. 3-Hydroxycarbamazepine diffusion extracellular to periplasm (3OH_CBZtex)
   3-Hydroxycarbamazepine [extracellular space] ⇌ 3-Hydroxycarbamazepine [periplasm]

56. 3-Hydroxydesloratadine Glucuronide diffusion extracellular to periplasm (3OH_DLOR_GLCtex)
   3-Hydroxydesloratadine Glucuronide [extracellular space] ⇌ 3-Hydroxydesloratadine Glucuronide [periplasm]

57. Glucuronate transport in via proton symport 3-Hydroxydesloratadine Glucuronide, periplasmatic (3OH_DLOR_GLCt2pp)
   3-Hydroxydesloratadine Glucuronide [periplasm] + H+ [periplasm] → 3-Hydroxydesloratadine Glucuronide [cytosol] + H+ [cytosol]

58. beta-glucuronidase reaction product export 3-Hydroxydesloratadine, periplasmatic (3OH_DLORtepp)
   3-Hydroxydesloratadine [cytosol] → 3-Hydroxydesloratadine [periplasm]

59. 3-Hydroxydesloratadine diffusion extracellular to periplasm (3OH_DLORtex)
   3-Hydroxydesloratadine [extracellular space] ⇌ 3-Hydroxydesloratadine [periplasm]

60. 3-Hydroxy N-Desethylamiodarone Glucuronide (3-Hydroxy_MDEA_Glc) (M15) diffusion extracellular to periplasm (3OH_MDEA_GLCtex)
   3-Hydroxy N-Desethylamiodarone Glucuronide (3-Hydroxy_MDEA_Glc) (M15) [extracellular space] ⇌ 3-Hydroxy N-Desethylamiodarone Glucuronide (3-Hydroxy_MDEA_Glc) (M15) [periplasm]

61. Glucuronate transport in via proton symport 3-Hydroxy N-Desethylamiodarone Glucuronide (3-Hydroxy_MDEA_Glc) (M15), periplasmatic (3OH_MDEA_GLCt2pp)
   3-Hydroxy N-Desethylamiodarone Glucuronide (3-Hydroxy_MDEA_Glc) (M15) [periplasm] + H+ [periplasm] → 3-Hydroxy N-Desethylamiodarone Glucuronide (3-Hydroxy_MDEA_Glc) (M15) [cytosol] + H+ [cytosol]

62. beta-glucuronidase reaction product export 3-Hydroxy N-Desethylamiodarone (3-Hydroxy_MDEA) (M8), periplasmatic (3OH_MDEAtepp)
   3-Hydroxy N-Desethylamiodarone (3-Hydroxy_MDEA) (M8) [cytosol] → 3-Hydroxy N-Desethylamiodarone (3-Hydroxy_MDEA) (M8) [periplasm]

63. 3-Hydroxy N-Desethylamiodarone (3-Hydroxy_MDEA) (M8) diffusion extracellular to periplasm (3OH_MDEAtex)
   3-Hydroxy N-Desethylamiodarone (3-Hydroxy_MDEA) (M8) [extracellular space] ⇌ 3-Hydroxy N-Desethylamiodarone (3-Hydroxy_MDEA) (M8) [periplasm]

64. 3-Hydroxymorphinan O-Glucuronide diffusion extracellular to periplasm (3OH_MXN_GLCtex)
   3-Hydroxymorphinan O-Glucuronide [extracellular space] ⇌ 3-Hydroxymorphinan O-Glucuronide [periplasm]

65. Glucuronate transport in via proton symport 3-Hydroxymorphinan O-Glucuronide, periplasmatic (3OH_MXN_GLCt2pp)
   3-Hydroxymorphinan O-Glucuronide [periplasm] + H+ [periplasm] → 3-Hydroxymorphinan O-Glucuronide [cytosol] + H+ [cytosol]

66. beta-glucuronidase reaction product export 3-Hydroxymorphinan, periplasmatic (3OH_MXNtepp)
   3-Hydroxymorphinan [cytosol] → 3-Hydroxymorphinan [periplasm]

67. 3-Hydroxymorphinan diffusion extracellular to periplasm (3OH_MXNtex)
   3-Hydroxymorphinan [extracellular space] ⇌ 3-Hydroxymorphinan [periplasm]

68. 4-Aminobutanoate diffusion extracellular to periplasm (4ABUTtex)
   4-Aminobutanoate [extracellular space] ⇌ 4-Aminobutanoate [periplasm]

69. 4-aminobutyrate reversible transport in via proton symport, irreversible, periplasmatic (ABUTt2pp)
   4-Aminobutanoate [periplasm] + H+ [periplasm] → 4-Aminobutanoate [cytosol] + H+ [cytosol]

70. 4-aminobutyrate/glutamate antiport, periplasmatic (GLUABUTt7pp)
   4-Aminobutanoate [cytosol] + L-glutamate [periplasm] ⇌ 4-Aminobutanoate [periplasm] + L-glutamate [cytosol]

71. 4-Aminobenzoate diffusion extracellular to periplasm (4ABZtex)
   4-Aminobenzoate [extracellular space] ⇌ 4-Aminobenzoate [periplasm]

72. 4-aminobenzoic acid transport via proton symport, periplasmatic (4ABZt2pp)
   4-Aminobenzoate [periplasm] + H+ [periplasm] → 4-Aminobenzoate [cytosol] + H+ [cytosol]

73. 4-Dehydroxytempol 1-O-Glucuronide diffusion extracellular to periplasm (4DH_TPNO_1GLCtex)
   4-Dehydroxytempol 1-O-Glucuronide [extracellular space] ⇌ 4-Dehydroxytempol 1-O-Glucuronide [periplasm]

74. Glucuronate transport in via proton symport 4-Dehydroxytempol 1-O-Glucuronide, periplasmatic (4DH_TPNO_1GLCt2pp)
   4-Dehydroxytempol 1-O-Glucuronide [periplasm] + H+ [periplasm] → 4-Dehydroxytempol 1-O-Glucuronide [cytosol] + H+ [cytosol]

75. beta-glucuronidase reaction product export 4-Dehydroxytempol, periplasmatic (4DH_TPNOtepp)
   4-Dehydroxytempol [cytosol] → 4-Dehydroxytempol [periplasm]

76. 4-Dehydroxytempol diffusion extracellular to periplasm (4DH_TPNOtex)
   4-Dehydroxytempol [extracellular space] ⇌ 4-Dehydroxytempol [periplasm]

77. 4-OH-midazolam-glucuronide diffusion extracellular to periplasm (4HMDGLUCtex)
   4-OH-midazolam-glucuronide [extracellular space] ⇌ 4-OH-midazolam-glucuronide [periplasm]

78. Glucuronate transport in via proton symport 4-OH-midazolam-glucuronide, periplasmatic (4HMDGLUCt2pp)
   4-OH-midazolam-glucuronide [periplasm] + H+ [periplasm] → 4-OH-midazolam-glucuronide [cytosol] + H+ [cytosol]

79. beta-glucuronidase reaction product export 4-OH-midazolam, periplasmatic (4OHMDZtepp)
   4-OH-midazolam [cytosol] → 4-OH-midazolam [periplasm]

80. 4-OH-midazolam diffusion extracellular to periplasm (4OHMDZtex)
   4-OH-midazolam [extracellular space] ⇌ 4-OH-midazolam [periplasm]

81. 4-Hydroxydiclofenac Glucuronide diffusion extracellular to periplasm (4OH_DCF_GLCtex)
   4-Hydroxydiclofenac Glucuronide [extracellular space] ⇌ 4-Hydroxydiclofenac Glucuronide [periplasm]

82. Glucuronate transport in via proton symport 4-Hydroxydiclofenac Glucuronide, periplasmatic (4OH_DCF_GLCt2pp)
   4-Hydroxydiclofenac Glucuronide [periplasm] + H+ [periplasm] → 4-Hydroxydiclofenac Glucuronide [cytosol] + H+ [cytosol]

83. beta-glucuronidase reaction product export 4-Hydroxydiclofenac, periplasmatic (4OH_DCFtepp)
   4-Hydroxydiclofenac [cytosol] → 4-Hydroxydiclofenac [periplasm]

84. 4-Hydroxydiclofenac diffusion extracellular to periplasm (4OH_DCFtex)
   4-Hydroxydiclofenac [extracellular space] ⇌ 4-Hydroxydiclofenac [periplasm]

85. 4-Hydroxybenzyl Ketoprofen Glucuronide diffusion extracellular to periplasm (4OH_KP_GLCtex)
   4-Hydroxybenzyl Ketoprofen Glucuronide [extracellular space] ⇌ 4-Hydroxybenzyl Ketoprofen Glucuronide [periplasm]

86. Glucuronate transport in via proton symport 4-Hydroxybenzyl Ketoprofen Glucuronide, periplasmatic (4OH_KP_GLCt2pp)
   4-Hydroxybenzyl Ketoprofen Glucuronide [periplasm] + H+ [periplasm] → 4-Hydroxybenzyl Ketoprofen Glucuronide [cytosol] + H+ [cytosol]

87. beta-glucuronidase reaction product export 4-Hydroxybenzyl Ketoprofen, periplasmatic (4OH_KPtepp)
   4-Hydroxybenzyl Ketoprofen [cytosol] → 4-Hydroxybenzyl Ketoprofen [periplasm]

88. 4-Hydroxybenzyl Ketoprofen diffusion extracellular to periplasm (4OH_KPtex)
   4-Hydroxybenzyl Ketoprofen [extracellular space] ⇌ 4-Hydroxybenzyl Ketoprofen [periplasm]

89. 4-Hydroxy Levamisole Glucuronide diffusion extracellular to periplasm (4OH_LEVOLE_GLCtex)
   4-Hydroxy Levamisole Glucuronide [extracellular space] ⇌ 4-Hydroxy Levamisole Glucuronide [periplasm]

90. Glucuronate transport in via proton symport 4-Hydroxy Levamisole Glucuronide, periplasmatic (4OH_LEVOLE_GLCt2pp)
   4-Hydroxy Levamisole Glucuronide [periplasm] + H+ [periplasm] → 4-Hydroxy Levamisole Glucuronide [cytosol] + H+ [cytosol]

91. beta-glucuronidase reaction product export 4-Hydroxy Levamisole (M1), periplasmatic (4OH_LEVOLEtepp)
   4-Hydroxy Levamisole (M1) [cytosol] → 4-Hydroxy Levamisole (M1) [periplasm]

92. 4-Hydroxy Levamisole (M1) diffusion extracellular to periplasm (4OH_LEVOLEtex)
   4-Hydroxy Levamisole (M1) [extracellular space] ⇌ 4-Hydroxy Levamisole (M1) [periplasm]

93. 4-Hydroxymethamphetamine Glucuronide diffusion extracellular to periplasm (4OH_METH_GLCtex)
   4-Hydroxymethamphetamine Glucuronide [extracellular space] ⇌ 4-Hydroxymethamphetamine Glucuronide [periplasm]

94. Glucuronate transport in via proton symport 4-Hydroxymethamphetamine Glucuronide, periplasmatic (4OH_METH_GLCt2pp)
   4-Hydroxymethamphetamine Glucuronide [periplasm] + H+ [periplasm] → 4-Hydroxymethamphetamine Glucuronide [cytosol] + H+ [cytosol]

95. beta-glucuronidase reaction product export 4-Hydroxymethamphetamine, periplasmatic (4OH_METHtepp)
   4-Hydroxymethamphetamine [cytosol] → 4-Hydroxymethamphetamine [periplasm]

96. 4-Hydroxymethamphetamine diffusion extracellular to periplasm (4OH_METHtex)
   4-Hydroxymethamphetamine [extracellular space] ⇌ 4-Hydroxymethamphetamine [periplasm]

97. 4-Hydroxypropranolol Glucuronide diffusion extracellular to periplasm (4OH_PROPL_GLCtex)
   4-Hydroxypropranolol Glucuronide [extracellular space] ⇌ 4-Hydroxypropranolol Glucuronide [periplasm]

98. Glucuronate transport in via proton symport 4-Hydroxypropranolol Glucuronide, periplasmatic (4OH_PROPL_GLCt2pp)
   4-Hydroxypropranolol Glucuronide [periplasm] + H+ [periplasm] → 4-Hydroxypropranolol Glucuronide [cytosol] + H+ [cytosol]

99. beta-glucuronidase reaction product export 4-Hydroxypropanolol, periplasmatic (4OH_PROPLtepp)
   4-Hydroxypropanolol [cytosol] → 4-Hydroxypropanolol [periplasm]

100. 4-Hydroxypropanolol diffusion extracellular to periplasm (4OH_PROPLtex)
   4-Hydroxypropanolol [extracellular space] ⇌ 4-Hydroxypropanolol [periplasm]

101. 4-Hydroxy Triazolam Glucuronide diffusion extracellular to periplasm (4OH_TRZ_GLCtex)
   4-Hydroxy Triazolam Glucuronide [extracellular space] ⇌ 4-Hydroxy Triazolam Glucuronide [periplasm]

102. Glucuronate transport in via proton symport 4-Hydroxy Triazolam Glucuronide, periplasmatic (4OH_TRZ_GLCt2pp)
   4-Hydroxy Triazolam Glucuronide [periplasm] + H+ [periplasm] → 4-Hydroxy Triazolam Glucuronide [cytosol] + H+ [cytosol]

103. beta-glucuronidase reaction product export 4-Hydroxytriazolam, periplasmatic (4OH_TRZtepp)
   4-Hydroxytriazolam [cytosol] → 4-Hydroxytriazolam [periplasm]

104. 4-Hydroxytriazolam diffusion extracellular to periplasm (4OH_TRZtex)
   4-Hydroxytriazolam [extracellular space] ⇌ 4-Hydroxytriazolam [periplasm]

105. 4-Hydroxyvoriconazole Glucuronide diffusion extracellular to periplasm (4OH_VCZ_GLCtex)
   4-Hydroxyvoriconazole Glucuronide [extracellular space] ⇌ 4-Hydroxyvoriconazole Glucuronide [periplasm]

106. Glucuronate transport in via proton symport 4-Hydroxyvoriconazole Glucuronide, periplasmatic (4OH_VCZ_GLCt2pp)
   4-Hydroxyvoriconazole Glucuronide [periplasm] + H+ [periplasm] → 4-Hydroxyvoriconazole Glucuronide [cytosol] + H+ [cytosol]

107. beta-glucuronidase reaction product export 4-Hydroxyvoriconazole, periplasmatic (4OH_VCZtepp)
   4-Hydroxyvoriconazole [cytosol] → 4-Hydroxyvoriconazole [periplasm]

108. 4-Hydroxyvoriconazole diffusion extracellular to periplasm (4OH_VCZtex)
   4-Hydroxyvoriconazole [extracellular space] ⇌ 4-Hydroxyvoriconazole [periplasm]

109. 5-aminosalicylic acid (Mesalamine) diffusion extracellular to periplasm (5ASAtex)
   5-Aminosalicylic Acid (Mesalamine) [extracellular space] ⇌ 5-Aminosalicylic Acid (Mesalamine) [periplasm]

110. 5-aminosalicylic acid permease, periplasmatic (5ASAppp)
   5-Aminosalicylic Acid (Mesalamine) [periplasm] ⇌ 5-Aminosalicylic Acid (Mesalamine) [cytosol]

111. 5-Fluorouracil diffusion extracellular to periplasm (5FURAtex)
   5-Fluorouracil [extracellular space] ⇌ 5-Fluorouracil [periplasm]

112. 5-Fluorouracil transport via Faciliated Diffusion, periplasmatic (5FURAtpp)
   5-Fluorouracil [periplasm] ⇌ 5-Fluorouracil [cytosol]

113. 5-Methyltetrahydrofolate diffusion extracellular to periplasm (5MTHFtex)
   5-Methyltetrahydrofolate [extracellular space] ⇌ 5-Methyltetrahydrofolate [periplasm]

114. 5-hydroxy-fluvastatin-glucuronide diffusion extracellular to periplasm (5OHFVSGLUtex)
   5-hydroxy-fluvastatin-glucuronide [extracellular space] ⇌ 5-hydroxy-fluvastatin-glucuronide [periplasm]

115. Glucuronate transport in via proton symport 5-hydroxy-fluvastatin-glucuronide, periplasmatic (5OHFVSGLUt2pp)
   5-hydroxy-fluvastatin-glucuronide [periplasm] + H+ [periplasm] → 5-hydroxy-fluvastatin-glucuronide [cytosol] + H+ [cytosol]

116. beta-glucuronidase reaction product export 5-hydroxy-fluvastatin, periplasmatic (5OHFVStepp)
   5-hydroxy-fluvastatin [cytosol] → 5-hydroxy-fluvastatin [periplasm]

117. 5-hydroxy-fluvastatin diffusion extracellular to periplasm (5OHFVStex)
   5-hydroxy-fluvastatin [extracellular space] ⇌ 5-hydroxy-fluvastatin [periplasm]

118. 5-Hydroxy-Sulfapyridine-O-Glucuronide diffusion extracellular to periplasm (5OH_SULFP_GLCtex)
   5-Hydroxy-Sulfapyridine-O-Glucuronide [extracellular space] ⇌ 5-Hydroxy-Sulfapyridine-O-Glucuronide [periplasm]

119. Glucuronate transport in via proton symport 5-Hydroxy-Sulfapyridine-O-Glucuronide, periplasmatic (5OH_SULFP_GLCt2pp)
   5-Hydroxy-Sulfapyridine-O-Glucuronide [periplasm] + H+ [periplasm] → 5-Hydroxy-Sulfapyridine-O-Glucuronide [cytosol] + H+ [cytosol]

120. beta-glucuronidase reaction product export 5-Hydroxy-Sulfapyridine, periplasmatic (5OH_SULFPtepp)
   5-Hydroxy-Sulfapyridine [cytosol] → 5-Hydroxy-Sulfapyridine [periplasm]

121. 5-Hydroxy-Sulfapyridine diffusion extracellular to periplasm (5OH_SULFPtex)
   5-Hydroxy-Sulfapyridine [extracellular space] ⇌ 5-Hydroxy-Sulfapyridine [periplasm]

122. 6-beta-OH-gliclazide-glucuronide diffusion extracellular to periplasm (6BHGLZGLCtex)
   6-beta-OH-gliclazide-glucuronide [extracellular space] ⇌ 6-beta-OH-gliclazide-glucuronide [periplasm]

123. Glucuronate transport in via proton symport 6-beta-OH-gliclazide-glucuronide, periplasmatic (6BHGLZGLCt2pp)
   6-beta-OH-gliclazide-glucuronide [periplasm] + H+ [periplasm] → 6-beta-OH-gliclazide-glucuronide [cytosol] + H+ [cytosol]

124. beta-glucuronidase reaction product export 6-beta-OH-gliclazide, periplasmatic (6BHGLZtepp)
   6-beta-OH-gliclazide [cytosol] → 6-beta-OH-gliclazide [periplasm]

125. 6-beta-OH-gliclazide diffusion extracellular to periplasm (6BHGLZtex)
   6-beta-OH-gliclazide [extracellular space] ⇌ 6-beta-OH-gliclazide [periplasm]

126. 6-hydroxy-fluvastatin-glucuronide diffusion extracellular to periplasm (6OHFVSGLUtex)
   6-hydroxy-fluvastatin-glucuronide [extracellular space] ⇌ 6-hydroxy-fluvastatin-glucuronide [periplasm]

127. Glucuronate transport in via proton symport 6-hydroxy-fluvastatin-glucuronide, periplasmatic (6OHFVSGLUt2pp)
   6-hydroxy-fluvastatin-glucuronide [periplasm] + H+ [periplasm] → 6-hydroxy-fluvastatin-glucuronide [cytosol] + H+ [cytosol]

128. beta-glucuronidase reaction product export 6-hydroxy-fluvastatin, periplasmatic (6OHFVStepp)
   6-hydroxy-fluvastatin [cytosol] → 6-hydroxy-fluvastatin [periplasm]

129. 6-hydroxy-fluvastatin diffusion extracellular to periplasm (6OHFVStex)
   6-hydroxy-fluvastatin [extracellular space] ⇌ 6-hydroxy-fluvastatin [periplasm]

130. 7-beta-OH-gliclazide-glucuronide diffusion extracellular to periplasm (7BHGLZGLCtex)
   7-beta-OH-gliclazide-glucuronide [extracellular space] ⇌ 7-beta-OH-gliclazide-glucuronide [periplasm]

131. Glucuronate transport in via proton symport (in),7-beta-OH-gliclazide-glucuronide, periplasmatic (7BHGLZGLCt2pp)
   7-beta-OH-gliclazide-glucuronide [periplasm] + H+ [periplasm] → 7-beta-OH-gliclazide-glucuronide [cytosol] + H+ [cytosol]

132. beta-glucuronidase reaction product export,7-beta-OH-gliclazide, periplasmatic (7BHGLZtepp)
   7-beta-OH-gliclazide [cytosol] → 7-beta-OH-gliclazide [periplasm]

133. 7-beta-OH-gliclazide diffusion extracellular to periplasm (7BHGLZtex)
   7-beta-OH-gliclazide [extracellular space] ⇌ 7-beta-OH-gliclazide [periplasm]

134. 7-Dehydrochenodeoxycholate diffusion extracellular to periplasm (7DHCDCHOLtex)
   7-Dehydrochenodeoxycholate [extracellular space] ⇌ 7-Dehydrochenodeoxycholate [periplasm]

135. 3alpha,12alpha-Dihydroxy-7-oxo-5beta-cholanate diffusion extracellular to periplasm (7OCHOLATEtex)
   3alpha,12alpha-Dihydroxy-7-oxo-5beta-cholanate [extracellular space] ⇌ 3alpha,12alpha-Dihydroxy-7-oxo-5beta-cholanate [periplasm]

136. Bile acid transport, 7-Dehydrocholate, periplasmatic (BIACt4pp)
   3alpha,12alpha-Dihydroxy-7-oxo-5beta-cholanate [periplasm] + H+ [periplasm] ⇌ 3alpha,12alpha-Dihydroxy-7-oxo-5beta-cholanate [cytosol] + H+ [cytosol]

137. 7-hydroxy-Efavirenz Glucuronide diffusion extracellular to periplasm (7OH_EFV_GLCtex)
   7-hydroxy-Efavirenz Glucuronide [extracellular space] ⇌ 7-hydroxy-Efavirenz Glucuronide [periplasm]

138. Glucuronate transport in via proton symport 7-hydroxy-Efavirenz Glucuronide, periplasmatic (7OH_EFV_GLCt2pp)
   7-hydroxy-Efavirenz Glucuronide [periplasm] + H+ [periplasm] → 7-hydroxy-Efavirenz Glucuronide [cytosol] + H+ [cytosol]

139. beta-glucuronidase reaction product export 7-hydroxy-Efavirenz, periplasmatic (7OH_EFVtepp)
   7-hydroxy-Efavirenz [cytosol] → 7-hydroxy-Efavirenz [periplasm]

140. 7-hydroxy-Efavirenz diffusion extracellular to periplasm (7OH_EFVtex)
   7-hydroxy-Efavirenz [extracellular space] ⇌ 7-hydroxy-Efavirenz [periplasm]

141. 8,14-Dihydroxyefavirenz Glucuronide diffusion extracellular to periplasm (814DIOH_EFV_GLCtex)
   8,14-Dihydroxyefavirenz Glucuronide [extracellular space] ⇌ 8,14-Dihydroxyefavirenz Glucuronide [periplasm]

142. Glucuronate transport in via proton symport 8 14-Dihydroxyefavirenz Glucuronide, periplasmatic (814DIOH_EFV_GLCt2pp)
   8,14-Dihydroxyefavirenz Glucuronide [periplasm] + H+ [periplasm] → 8,14-Dihydroxyefavirenz Glucuronide [cytosol] + H+ [cytosol]

143. beta-glucuronidase reaction product export 8 14-Dihydroxyefavirenz, periplasmatic (814DIOH_EFVtepp)
   8,14-Dihydroxyefavirenz [cytosol] → 8,14-Dihydroxyefavirenz [periplasm]

144. 8,14-Dihydroxyefavirenz diffusion extracellular to periplasm (814DIOH_EFVtex)
   8,14-Dihydroxyefavirenz [extracellular space] ⇌ 8,14-Dihydroxyefavirenz [periplasm]

145. 8-hydroxy-Efavirenz Glucuronide diffusion extracellular to periplasm (8OH_EFV_GLCtex)
   8-hydroxy-Efavirenz Glucuronide [extracellular space] ⇌ 8-hydroxy-Efavirenz Glucuronide [periplasm]

146. Glucuronate transport in via proton symport 8-hydroxy-Efavirenz Glucuronide, periplasmatic (8OH_EFV_GLCt2pp)
   8-hydroxy-Efavirenz Glucuronide [periplasm] + H+ [periplasm] → 8-hydroxy-Efavirenz Glucuronide [cytosol] + H+ [cytosol]

147. beta-glucuronidase reaction product export 8-hydroxy-Efavirenz, periplasmatic (8OH_EFVtepp)
   8-hydroxy-Efavirenz [cytosol] → 8-hydroxy-Efavirenz [periplasm]

148. 8-hydroxy-Efavirenz diffusion extracellular to periplasm (8OH_EFVtex)
   8-hydroxy-Efavirenz [extracellular space] ⇌ 8-hydroxy-Efavirenz [periplasm]

149. N-Acetyl-5-Aminosalicylic Acid permease, periplasmatic (AC5ASAppp)
   N-Acetyl-5-Aminosalicylic Acid [cytosol] ⇌ N-Acetyl-5-Aminosalicylic Acid [periplasm]

150. N-Acetyl-5-Aminosalicylic Acid diffusion extracellular to periplasm (AC5ASAtex)
   N-Acetyl-5-Aminosalicylic Acid [extracellular space] ⇌ N-Acetyl-5-Aminosalicylic Acid [periplasm]

151. acetoacetate diffusion extracellular to periplasm (ACACtex)
   Acetoacetate [extracellular space] ⇌ Acetoacetate [periplasm]

152. Acetoacetate Transport via Proton Symport, periplasmatic (ACACt2pp)
   Acetoacetate [periplasm] + H+ [periplasm] ⇌ Acetoacetate [cytosol] + H+ [cytosol]

153. acetaldehyde diffusion extracellular to periplasm (ACALDtex)
   Acetaldehyde [extracellular space] ⇌ Acetaldehyde [periplasm]

154. Acetaldehyde Reversible Transport, periplasmatic (ACALDtpp)
   Acetaldehyde [periplasm] ⇌ Acetaldehyde [cytosol]

155. N-acetyl-D-glucosamine diffusion extracellular to periplasm (ACGAMtex)
   N-acetyl-D-glucosamine [extracellular space] ⇌ N-acetyl-D-glucosamine [periplasm]

156. N-Acetyl-D-glucosamine transport via PEP:Pyr PTS, periplasmatic (ACGAptspp)
   N-acetyl-D-glucosamine [periplasm] + Phosphoenolpyruvate [cytosol] → N-acetyl-D-glucosamine 6-phosphate(2-) [cytosol] + Pyruvate [cytosol]

157. N-Acetylisoniazid permease, periplasmatic (ACISNZDppp)
   N-Acetylisoniazid [cytosol] ⇌ N-Acetylisoniazid [periplasm]

158. N-Acetylisoniazid diffusion extracellular to periplasm (ACISNZDtex)
   N-Acetylisoniazid [extracellular space] ⇌ N-Acetylisoniazid [periplasm]

159. Acetaminophen glucuronide diffusion extracellular to periplasm (ACMPGLUtex)
   Acetaminophen glucuronide [extracellular space] ⇌ Acetaminophen glucuronide [periplasm]

160. Glucuronate transport in via proton symport Acetaminophen glucuronide, periplasmatic (ACMPGLUt2pp)
   Acetaminophen glucuronide [periplasm] + H+ [periplasm] → Acetaminophen glucuronide [cytosol] + H+ [cytosol]

161. Acetaminophen Glucuronide diffusion extracellular to periplasm (ACMP_GLCtex)
   Acetaminophen Glucuronide [extracellular space] ⇌ Acetaminophen Glucuronide [periplasm]

162. Glucuronate transport in via proton symport Acetaminophen Glucuronide, periplasmatic (ACMP_GLCt2pp)
   Acetaminophen Glucuronide [periplasm] + H+ [periplasm] → Acetaminophen Glucuronide [cytosol] + H+ [cytosol]

163. beta-glucuronidase reaction product export Acetaminophen, periplasmatic (ACMPtepp)
   acetaminophen/ paracetamol [cytosol] → acetaminophen/ paracetamol [periplasm]

164. acetaminophen/ paracetamol diffusion extracellular to periplasm (ACMPtex)
   acetaminophen/ paracetamol [extracellular space] ⇌ acetaminophen/ paracetamol [periplasm]

165. Acetyl 4-Aminobenzoylglycine Glucuronide diffusion extracellular to periplasm (AC_AMN_B_GLY_GLCtex)
   Acetyl 4-Aminobenzoylglycine Glucuronide [extracellular space] ⇌ Acetyl 4-Aminobenzoylglycine Glucuronide [periplasm]

166. Glucuronate transport in via proton symport Acetyl 4-Aminobenzoylglycine Glucuronide, periplasmatic (AC_AMN_B_GLY_GLCt2pp)
   Acetyl 4-Aminobenzoylglycine Glucuronide [periplasm] + H+ [periplasm] → Acetyl 4-Aminobenzoylglycine Glucuronide [cytosol] + H+ [cytosol]

167. beta-glucuronidase reaction product export Acetyl 4-Aminobenzoylglycine, periplasmatic (AC_AMN_B_GLYtepp)
   Acetyl 4-Aminobenzoylglycine [cytosol] → Acetyl 4-Aminobenzoylglycine [periplasm]

168. Acetyl 4-Aminobenzoylglycine diffusion extracellular to periplasm (AC_AMN_B_GLYtex)
   Acetyl 4-Aminobenzoylglycine [extracellular space] ⇌ Acetyl 4-Aminobenzoylglycine [periplasm]

169. acetate diffusion extracellular to periplasm (ACtex)
   Acetate [extracellular space] ⇌ Acetate [periplasm]

170. acetate transporter, periplasmatic (ACtrpp)
   Acetate [periplasm] ⇌ Acetate [cytosol]

171. Adenosine diffusion extracellular to periplasm (ADNtex)
   Adenosine [extracellular space] ⇌ Adenosine [periplasm]

172. Adenosine Transport Cnt3, periplasmatic (ADNCNT3tcpp)
   Adenosine [periplasm] + H+ [periplasm] ⇌ Adenosine [cytosol] + H+ [cytosol]

173. Adenosylcobalamin diffusion extracellular to periplasm (ADOCBLtex)
   Adenosylcobalamin [extracellular space] ⇌ Adenosylcobalamin [periplasm]